Path2Models BMID000000142546: Aminobenzoate degradation
Organism: Rhodospirillum rubrum F11
5 reactions and 7 genes.
The model assigns no subsystems; reactions are grouped by the KEGG pathway of their KEGG reaction, so a group may be only a fragment of its pathway. Arrows are two-way because the pipeline did not curate directions.

- H2O + crotonoyl-CoA(4-) <=> (S)-3-hydroxybutanoyl-CoA(4-) in the intracellular. (S)-3-Hydroxybutanoyl-CoA hydro-lyase (EC 4.2.1.-, 4.2.1.116, 4.2.1.17, 4.2.1.55), encoded by F11_09430 or F11_19440.
- H2O + 4-nitrophenyl phosphate <=> H(+) + 4-nitrophenolate + phosphate in the intracellular. 4-Nitrophenyl phosphate phosphohydrolase (EC 3.1.3.1, 3.1.3.2, 3.1.3.41), encoded by F11_06670.
- H2O + Benzoyl phosphate <=> 2 H(+) + benzoate + phosphate in the intracellular. Benzoyl phosphate phosphohydrolase (EC 3.6.1.7), encoded by F11_13635.
- H2O + benzamide <=> NH4(+) + benzoate in the intracellular. Acylamide aminohydrolase (EC 3.5.1.13, 3.5.1.4, 3.5.5.1), encoded by F11_05070.
- acetate + 3-hydroxy-5- oxohexanoyl-CoA <=> acetyl-CoA(4-) + 3-hydroxy-5-oxohexanoate in the intracellular. 3-hydroxy-5-oxohexanoyl-CoA:acetate CoA-transferase (EC 2.8.3.-, 2.8.3.8), encoded by F11_07145 or F11_07605.